Cardiolipin Biosynthesis CL(20:4(5Z,8Z,11Z,14Z)/22:6(4Z,7Z,10Z,13Z,16Z,19Z)/20:5(5Z,8Z,11Z,14Z,17Z)/20:4(5Z,8Z,11Z,14Z)) (SMP0343915)

Organism: Mus musculus
Category: Metabolite Pathway / Metabolic

Summary:
Cardiolipin (CL) is an important component of the inner mitochondrial membrane where it constitutes about 20% of the total lipid composition. It is essential for the optimal function of numerous enzymes that are involved in mitochondrial energy metabolism (Wikipedia). Cardiolipin biosynthesis occurs mainly in the mitochondria, but there also exists an alternative synthesis route for CDP-diacylglycerol that takes place in the endoplasmic reticulum. This second route may supplement this pathway. All membrane-localized enzymes are coloured dark green in the image. First, dihydroxyacetone phosphate (or glycerone phosphate) from glycolysis is used by the cytosolic enzyme glycerol-3-phosphate dehydrogenase [NAD(+)] to synthesize sn-glycerol 3-phosphate. Second, the mitochondrial outer membrane enzyme glycerol-3-phosphate acyltransferase esterifies an acyl-group to the sn-1 position of sn-glycerol 3-phosphate to form 1-acyl-sn-glycerol 3-phosphate (lysophosphatidic acid or LPA). Third, the enzyme 1-acyl-sn-glycerol-3-phosphate acyltransferase converts LPA into phosphatidic acid (PA or 1,2-diacyl-sn-glycerol 3-phosphate) by esterifying an acyl-group to the sn-2 position of the glycerol backbone. PA is then transferred to the inner mitochondrial membrane to continue cardiolipin synthesis. Fourth, magnesium-dependent phosphatidate cytidylyltransferase catalyzes the conversion of PA into CDP-diacylglycerol. Fifth, CDP-diacylglycerol--glycerol-3-phosphate 3-phosphatidyltransferase synthesizes phosphatidylglycerophosphate (PGP). Sixth, phosphatidylglycerophosphatase and protein-tyrosine phosphatase dephosphorylates PGP to form phosphatidylglycerol (PG). Last, cardiolipin synthase catalyzes the synthesis of cardiolipin by transferring a phosphatidyl group from a second CDP-diacylglycerol to PG. It requires a divalent metal cation cofactor.

Proteins:
Glycerol-3-phosphate dehydrogenase [NAD(+)], cytoplasmic (Gpd1, P13707); Glycerol-3-phosphate dehydrogenase [NAD(+)], cytoplasmic (Gpd1, Q5DTS5); 1-Acyl-sn-glycerol-3-phosphate acyltransferase epsilon (Agpat5, Q9D1E8); 1-acyl-sn-glycerol-3-phosphate acyltransferase epsilon (Agpat5, Q8CGN6); Phosphatidate cytidylyltransferase 2 (Cds2, Q99L43); Phosphatidate cytidylyltransferase 2 (Cds2, Q6NSU1); CDP-diacylglycerol--glycerol-3-phosphate 3-phosphatidyltransferase, mitochondrial (Pgs1, Q8BHF7); CDP-diacylglycerol--glycerol-3-phosphate 3-phosphatidyltransferase, mitochondrial (Pgs1, Q8R4R7); Phosphatidylglycerophosphatase and protein-tyrosine phosphatase 1 (Ptpmt1, Q66GT5); Phosphatidylglycerophosphatase and protein-tyrosine phosphatase 1 (Ptpmt1, Q9D622); Glycerol-3-phosphate acyltransferase; Cardiolipin synthase

Genes in the diagram:
Gpam, Crls1

Metabolites:
Arachidonyl-CoA; CDP-DG(20:4(5Z,8Z,11Z,14Z)/22:6(4Z,7Z,10Z,13Z,16Z,19Z)); Coenzyme A; Cytidine monophosphate; Cytidine triphosphate; Dihydroxyacetone phosphate; Docosahexaenoyl-CoA; Glycerol 3-phosphate; Hydrogen Ion; LysoPA(20:4(5Z,8Z,11Z,14Z)/0:0); NAD; NADH; PA(20:4(5Z,8Z,11Z,14Z)/22:6(4Z,7Z,10Z,13Z,16Z,19Z)); PG(16:0/16:0); PGP(20:4(5Z,8Z,11Z,14Z)/22:6(4Z,7Z,10Z,13Z,16Z,19Z)); Phosphate; Pyrophosphate; Water

Reactions among these elements:
1. Dihydroxyacetone phosphate + NADH => Glycerol 3-phosphate + NAD; enzyme: Glycerol-3-phosphate dehydrogenase [NAD(+)], cytoplasmic (Gpd1)
2. Arachidonyl-CoA + Glycerol 3-phosphate => Coenzyme A + LysoPA(20:4(5Z,8Z,11Z,14Z)/0:0); enzyme: Glycerol-3-phosphate acyltransferase (Gpam)
3. LysoPA(20:4(5Z,8Z,11Z,14Z)/0:0) + Docosahexaenoyl-CoA => PA(20:4(5Z,8Z,11Z,14Z)/22:6(4Z,7Z,10Z,13Z,16Z,19Z)) + Coenzyme A; enzyme: 1-Acyl-sn-glycerol-3-phosphate acyltransferase epsilon (Agpat5)
4. Cytidine triphosphate + PA(20:4(5Z,8Z,11Z,14Z)/22:6(4Z,7Z,10Z,13Z,16Z,19Z)) => Pyrophosphate + CDP-DG(20:4(5Z,8Z,11Z,14Z)/22:6(4Z,7Z,10Z,13Z,16Z,19Z)); enzyme: Phosphatidate cytidylyltransferase 2 (Cds2)
5. CDP-DG(20:4(5Z,8Z,11Z,14Z)/22:6(4Z,7Z,10Z,13Z,16Z,19Z)) + Glycerol 3-phosphate => PGP(20:4(5Z,8Z,11Z,14Z)/22:6(4Z,7Z,10Z,13Z,16Z,19Z)) + Cytidine monophosphate; enzyme: CDP-diacylglycerol--glycerol-3-phosphate 3-phosphatidyltransferase, mitochondrial (Pgs1)

References:
PMID 3027100, PMID 3755721, PMID 3015943, PMID 1721057, PMID 16682971, PMID 16141072